A. shahii H1 (complicatedZ/CGP): Pyrimidine metabolism
Organism: an organism or community that the file does not name
49 reactions and 28 genes.
The model file names no subsystems; reactions are grouped by the subsystem or pathway that their identifiers have in BiGG, VMH, KEGG or MetaCyc, so a group may be only a fragment of its pathway.

1. ATP:CMP phosphotransferase (rxn00364_c0), EC 2.7.4.14, 2.7.4.25
   ATP + CMP + H+ <-> ADP + CDP  (cytosol)
   Genes: MIGLMCHO_00930 or MIGLMCHO_00236

2. ATP:dCMP phosphotransferase (rxn01219_c0), EC 2.7.4.14, 2.7.4.25
   ATP + H+ + dCMP <-> ADP + dCDP  (cytosol)
   Genes: MIGLMCHO_00930 or MIGLMCHO_00236

3. dCTP:cytidine 5'-phosphotransferase (rxn01705_c0), EC 2.7.1.48
   dCTP + Cytidine <-> CMP + H+ + dCDP  (cytosol)
   Genes: MIGLMCHO_01792 or MIGLMCHO_00638

4. dCTP:uridine 5'-phosphotransferase (rxn01674_c0), EC 2.7.1.48
   Uridine + dCTP <-> H+ + UMP + dCDP  (cytosol)
   Genes: MIGLMCHO_01792 or MIGLMCHO_00638

5. dATP:uridine 5'-phosphotransferase (rxn01129_c0), EC 2.7.1.48
   dATP + Uridine <-> H+ + UMP + dADP  (cytosol)
   Genes: MIGLMCHO_01792 or MIGLMCHO_00638

6. Uridine 5'-monophosphate phosphohydrolase (rxn00708_c0), EC 3.1.3.5
   H2O + UMP -> Phosphate + Uridine  (cytosol)
   Genes: MIGLMCHO_00637 or MIGLMCHO_02298

7. dTTP:uridine 5'-phosphotransferase (rxn01516_c0), EC 2.7.1.48
   Uridine + TTP -> H+ + UMP + dTDP  (cytosol)
   Genes: MIGLMCHO_01792 or MIGLMCHO_00638

8. dGTP:uridine 5'-phosphotransferase (rxn01370_c0), EC 2.7.1.48
   dGTP + Uridine <-> H+ + UMP + dGDP  (cytosol)
   Genes: MIGLMCHO_01792 or MIGLMCHO_00638

9. ATP:UMP phosphotransferase (rxn00119_c0), EC 2.7.4.14, 2.7.4.22, 2.7.4.4
   ATP + H+ + UMP <-> ADP + UDP  (cytosol)
   Genes: MIGLMCHO_00807

10. dUTP:uridine 5'-phosphotransferase (rxn01679_c0), EC 2.7.1.48
   Uridine + dUTP <-> H+ + UMP + dUDP  (cytosol)
   Genes: MIGLMCHO_01792 or MIGLMCHO_00638

11. ITP:uridine 5'-phosphotransferase (rxn00715_c0), EC 2.7.1.48
   ITP + Uridine <-> H+ + IDP + UMP  (cytosol)
   Genes: MIGLMCHO_01792

12. ITP:cytidine 5'-phosphotransferase (rxn00707_c0), EC 2.7.1.48
   ITP + Cytidine <-> CMP + H+ + IDP  (cytosol)
   Genes: MIGLMCHO_01792

13. dUTP:cytidine 5'-phosphotransferase (rxn01706_c0), EC 2.7.1.48
   dUTP + Cytidine <-> CMP + H+ + dUDP  (cytosol)
   Genes: MIGLMCHO_01792 or MIGLMCHO_00638

14. ATP:dUMP phosphotransferase (rxn01517_c0), EC 2.7.4.4, 2.7.4.9
   ATP + H+ + dUMP <-> ADP + dUDP  (cytosol)
   Genes: MIGLMCHO_01440

15. dGTP:cytidine 5'-phosphotransferase (rxn01510_c0), EC 2.7.1.48
   dGTP + Cytidine <-> CMP + H+ + dGDP  (cytosol)
   Genes: MIGLMCHO_01792 or MIGLMCHO_00638

16. ATP:dTMP phosphotransferase (rxn01513_c0), EC 2.7.4.12, 2.7.4.13, 2.7.4.9
   ATP + H+ + dTMP <-> ADP + dTDP  (cytosol)
   Genes: MIGLMCHO_01440

17. UTP:uridine 5'-phosphotransferase (rxn00712_c0), EC 2.7.1.48
   UTP + Uridine -> UDP + H+ + UMP  (cytosol)
   Genes: MIGLMCHO_01792 or MIGLMCHO_00638

18. GTP:uridine 5'-phosphotransferase (rxn00713_c0), EC 2.7.1.48
   GTP + Uridine -> GDP + H+ + UMP  (cytosol)
   Genes: MIGLMCHO_01792

19. ATP:uridine 5'-phosphotransferase (rxn00709_c0), EC 2.7.1.48
   ATP + Uridine -> ADP + H+ + UMP  (cytosol)
   Genes: MIGLMCHO_01792

20. dATP:cytidine 5'-phosphotransferase (rxn01128_c0), EC 2.7.1.48
   dATP + Cytidine <-> CMP + H+ + dADP  (cytosol)
   Genes: MIGLMCHO_01792 or MIGLMCHO_00638

21. 2'-Deoxycytidine 5'-monophosphate phosphohydrolase (rxn01218_c0), EC 3.1.3.-, 3.1.3.5
   H2O + dCMP -> Phosphate + Deoxycytidine  (cytosol)
   Genes: MIGLMCHO_02298 or MIGLMCHO_00637

22. Deoxycytidine aminohydrolase (rxn01800_c0), EC 3.5.4.14, 3.5.4.5
   H2O + H+ + Deoxycytidine -> NH3 + Deoxyuridine  (cytosol)
   Genes: MIGLMCHO_02333

23. ATP:deoxyuridine 5'-phosphotransferase (rxn01518_c0), EC 2.7.1.21
   ATP + Deoxyuridine -> ADP + H+ + dUMP  (cytosol)
   Genes: MIGLMCHO_00878

24. 2'-Deoxyuridine 5'-monophosphate phosphohydrolase (rxn01521_c0), EC 3.1.3.5
   H2O + dUMP -> Phosphate + Deoxyuridine  (cytosol)
   Genes: MIGLMCHO_02298 or MIGLMCHO_00637 or MIGLMCHO_02298

25. deoxyuridine:orthophosphate 2-deoxy-D-ribosyltransferase (rxn01799_c0), EC 2.4.2.1, 2.4.2.23, 2.4.2.3
   Phosphate + Deoxyuridine <-> Uracil + deoxyribose-1-phosphate  (cytosol)
   Genes: MIGLMCHO_01755 or MIGLMCHO_01240

26. UMP:diphosphate phospho-alpha-D-ribosyltransferase (rxn00711_c0), EC 2.4.2.9
   Uracil + PRPP -> PPi + H+ + UMP  (cytosol)
   Genes: MIGLMCHO_00942

27. 5,10-Methylenetetrahydrofolate:dUMP C-methyltransferase (rxn01520_c0), EC 2.1.1.45
   5-10-Methylenetetrahydrofolate + dUMP -> dTMP + Dihydrofolate  (cytosol)
   Genes: MIGLMCHO_02663

28. Thymidylate 5'-phosphohydrolase (rxn01145_c0), EC 3.1.3.35, 3.1.3.5
   H2O + dTMP -> Phosphate + Thymidine  (cytosol)
   Genes: MIGLMCHO_02298 or MIGLMCHO_00637

29. ATP:thymidine 5'-phosphotransferase (rxn01143_c0), EC 2.7.1.21
   ATP + Thymidine -> ADP + H+ + dTMP  (cytosol)
   Genes: MIGLMCHO_00878

30. dCMP aminohydrolase (rxn01217_c0), EC 3.5.4.12
   H2O + H+ + dCMP -> NH3 + dUMP  (cytosol)
   Genes: MIGLMCHO_01248

31. (S)-Dihydroorotate amidohydrolase (rxn01465_c0), EC 3.5.2.3
   H2O + S-Dihydroorotate <-> H+ + N-Carbamoyl-L-aspartate  (cytosol)
   Genes: MIGLMCHO_01040

32. Uridine triphosphate pyrophosphohydrolase (rxn00463_c0), EC 3.6.1.19, 3.6.1.8
   H2O + UTP -> PPi + 2 H+ + UMP  (cytosol)
   Genes: MIGLMCHO_01712

33. Cytidine-5'-monophosphate phosphohydrolase (rxn00363_c0), EC 3.1.3.5, 3.1.3.91
   H2O + CMP -> Phosphate + Cytidine  (cytosol)
   Genes: MIGLMCHO_02298 or MIGLMCHO_00637

34. GTP:cytidine 5'-phosphotransferase (rxn00369_c0), EC 2.7.1.-, 2.7.1.48
   GTP + Cytidine -> GDP + CMP + H+  (cytosol)
   Genes: MIGLMCHO_01792

35. dTTP:cytidine 5'-phosphotransferase (rxn01515_c0), EC 2.7.1.48
   TTP + Cytidine -> CMP + H+ + dTDP  (cytosol)
   Genes: MIGLMCHO_01792 or MIGLMCHO_00638

36. ATP:cytidine 5'-phosphotransferase (rxn00365_c0), EC 2.7.1.-, 2.7.1.213, 2.7.1.48
   ATP + Cytidine -> ADP + CMP + H+  (cytosol)
   Genes: MIGLMCHO_01792

37. UTP:cytidine 5'-phosphotransferase (rxn00368_c0), EC 2.7.1.48
   UTP + Cytidine -> UDP + CMP + H+  (cytosol)
   Genes: MIGLMCHO_01792

38. Cytidine aminohydrolase (rxn01368_c0), EC 3.5.4.5
   H2O + H+ + Cytidine -> NH3 + Uridine  (cytosol)
   Genes: MIGLMCHO_02333

39. UTP:L-glutamine amido-ligase (ADP-forming) (rxn00412_c0), EC 6.3.4.2
   H2O + ATP + L-Glutamine + UTP -> ADP + Phosphate + L-Glutamate + CTP + 2 H+  (cytosol)
   Genes: MIGLMCHO_00025

40. 2'-Deoxyuridine 5'-triphosphate:oxydized-thioredoxin 2'-oxidoreductase (rxn05235_c0), EC 1.17.4.2
   CTP + trdrd -> H2O + dCTP + trdox  (cytosol)
   Genes: MIGLMCHO_01686 or MIGLMCHO_01485

41. NADPH:oxidized-thioredoxin oxidoreductase (rxn05289_c0), EC 1.6.4.5, 1.8.1.9
   NADPH + H+ + trdox <-> NADP + trdrd  (cytosol)
   Genes: MIGLMCHO_00646

42. 2'-Deoxyuridine 5'-triphosphate:oxydized-thioredoxin 2'-oxidoreductase (rxn05236_c0), EC 1.17.4.2
   UTP + trdrd -> H2O + dUTP + trdox  (cytosol)
   Genes: MIGLMCHO_01686 or MIGLMCHO_01485

43. CTP diphosphohydrolase (diphosphate-forming) (rxn00367_c0), EC 3.6.1.-, 3.6.1.65, 3.6.1.8
   H2O + CTP -> PPi + CMP + 2 H+  (cytosol)
   Genes: MIGLMCHO_01712

44. UTP:ammonia ligase(ADP-forming) (rxn00410_c0), EC 6.3.4.2
   ATP + NH3 + UTP -> ADP + Phosphate + CTP + 2 H+  (cytosol)
   Genes: MIGLMCHO_00025

45. hydrogen-carbonate:L-glutamine amido-ligase (ADP-forming, carbamate-phosphorylating) (rxn00414_c0), EC 6.3.5.5
   H2O + 2 ATP + L-Glutamine + H2CO3 -> 2 ADP + Phosphate + L-Glutamate + 2 H+ + Carbamoylphosphate  (cytosol)
   Genes: MIGLMCHO_01042 and MIGLMCHO_01041

46. Carbamoyl-phosphate:L-aspartate carbamoyltransferase (rxn01018_c0), EC 2.1.3.2
   L-Aspartate + Carbamoylphosphate -> Phosphate + H+ + N-Carbamoyl-L-aspartate  (cytosol)
   Genes: MIGLMCHO_01049

47. (S)-dihydroorotate:NAD+ oxidoreductase (rxn01361_c0), EC 1.3.1.14, 1.3.3.2
   NAD + S-Dihydroorotate <-> NADH + H+ + Orotate  (cytosol)
   Genes: MIGLMCHO_01043 or MIGLMCHO_01044

48. Orotidine-5'-phosphate:diphosphate phospho-alpha-D-ribosyl-transferase (rxn01362_c0), EC 2.4.2.10
   PRPP + Orotate -> PPi + H+ + Orotidylic acid  (cytosol)
   Genes: MIGLMCHO_01048

49. orotidine-5'-phosphate carboxy-lyase (UMP-forming) (rxn00710_c0), EC 4.1.1.23
   H+ + Orotidylic acid -> CO2 + UMP  (cytosol)
   Genes: MIGLMCHO_01045

Genes: MIGLMCHO_00930, MIGLMCHO_00236, MIGLMCHO_01792, MIGLMCHO_00638, MIGLMCHO_02298, MIGLMCHO_00637, MIGLMCHO_01686, MIGLMCHO_01485, MIGLMCHO_01045, MIGLMCHO_01248, MIGLMCHO_01048, MIGLMCHO_01040, MIGLMCHO_01712, MIGLMCHO_00878, MIGLMCHO_00942, MIGLMCHO_00025, MIGLMCHO_01049, MIGLMCHO_01042, MIGLMCHO_01041, MIGLMCHO_01043, MIGLMCHO_01044, MIGLMCHO_01440, MIGLMCHO_02333, MIGLMCHO_00807, MIGLMCHO_01755, MIGLMCHO_01240, MIGLMCHO_00646, MIGLMCHO_02663